One subsystem of 407148.6 (emmamglass/PATHGENN), a genome-scale metabolic model of Campylobacter jejuni subsp. jejuni 81116: 33 reactions.
The model file names no subsystems; reactions are grouped by the subsystem or pathway that their identifiers have in BiGG, VMH, KEGG or MetaCyc, so a group may be only a fragment of its pathway.

reaction | equation | compartment | EC | gene rule | PMID
L-arginine transport via diffusion | L-Arginine [extracellular] → L-Arginine [cytosol] | several | - | - | -
TRANS-RXN0-240.cp | BIOT [extracellular] → BIOT [cytosol] | several | - | - | -
Vitamin B6 Transport (Plasma Membrane) | Pyridoxol [extracellular] → Pyridoxol [cytosol] | several | - | - | -
L-leucine transport via diffusion (extracellular to periplasm) | L-Leucine [extracellular] → L-Leucine [cytosol] | several | - | - | -
Trans-Rxnbwi-115362.Ce.Maizeexp.Val_Val | L-Valine [extracellular] → L-Valine [cytosol] | several | - | - | -
cobalt (Co+2) transport via diffusion (extracellular to periplasm) | Co2+ [extracellular] → Co2+ [cytosol] | several | - | - | -
L-histidine transport via diffusion (extracellular to periplasm) | L-Histidine [extracellular] → L-Histidine [cytosol] | several | - | - | -
tryptophan uptake | L-Tryptophan [extracellular] → L-Tryptophan [cytosol] | several | - | - | -
- | L-Glutamate [extracellular] + L-Proline [extracellular] → L-Glutamate [cytosol] + L-Proline [cytosol] | several | - | - | -
chloride (Cl-1) transport via diffusion (extracellular to periplasm) | Cl- [extracellular] → Cl- [cytosol] | several | - | - | -
manganese transport in via permease (no H+) | Mn2+ [extracellular] → Mn2+ [cytosol] | several | - | - | -
Potassium uptake | K+ [extracellular] → K+ [cytosol] | several | 1.A.1.-.- | - | -
Riboflavin permease | Riboflavin [extracellular] → Riboflavin [cytosol] | several | - | - | -
L-methionine transport via diffusion (extracellular to periplasm) | L-Methionine [extracellular] → L-Methionine [cytosol] | several | - | - | -
L-lysine transport via diffusion (extracellular to periplasm) | L-Lysine [extracellular] → L-Lysine [cytosol] | several | - | - | -
calcium (Ca+2) transport via diffusion (extracellular to periplasm) | Ca2+ [extracellular] → Ca2+ [cytosol] | several | - | - | -
magnesium transport in/out via permease (no H+) | Mg [extracellular] → Mg [cytosol] | several | 1.A.35.-.- | - | -
L-threonine transport via diffusion (extracellular to periplasm) | L-Threonine [extracellular] → L-Threonine [cytosol] | several | - | - | -
Pantothenate transport via diffusion (extracellular to periplasm) | PAN [extracellular] → PAN [cytosol] | several | - | - | -
L-cysteine transport via diffusion (extracellular to periplasm) | L-Cysteine [extracellular] → L-Cysteine [cytosol] | several | - | - | -
L-isoleucine transport via diffusion (extracellular to periplasm) | L-Isoleucine [extracellular] → L-Isoleucine [cytosol] | several | - | - | -
L-tyrosine transport via diffusion (extracellular to periplasm) | L-Tyrosine [extracellular] → L-Tyrosine [cytosol] | several | - | - | -
Nicotinamide Transport | Nicotinamide [extracellular] → Nicotinamide [cytosol] | several | - | - | -
phosphate transport via diffusion (extracellular to periplasm) | Phosphate [extracellular] → Phosphate [cytosol] | several | - | - | -
Folate Transport (Plasma Membrane) | Folate [extracellular] → Folate [cytosol] | several | - | - | -
Na+ Glutamine symporter | L-Glutamine [extracellular] + Na+ [extracellular] → L-Glutamine [cytosol] + Na+ [cytosol] | several | - | - | -
L-serine via sodium symport (periplasm) | L-Serine [extracellular] + Na+ [extracellular] → L-Serine [cytosol] + Na+ [cytosol] | several | - | - | -
L-phenylalanine transport via diffusion (extracellular to periplasm) | L-Phenylalanine [extracellular] → L-Phenylalanine [cytosol] | several | - | - | -
Aspartate:Na+ symporter | L-Aspartate [extracellular] + Na+ [extracellular] → L-Aspartate [cytosol] + Na+ [cytosol] | several | - | - | -
Hypoxanthine transport via diffusion (extracellular to periplasm) | HYXN [extracellular] → HYXN [cytosol] | several | - | - | -
D-Glucose Transport Via Pep:Pyr Pts | D-Glucose [extracellular] + Phosphoenolpyruvate [cytosol] → Pyruvate [cytosol] + D-glucose-6-phosphate [cytosol] | several | - | - | -
Asparagine/Na+ symporter | L-Asparagine [extracellular] + Na+ [extracellular] → L-Asparagine [cytosol] + Na+ [cytosol] | several | - | - | -
glycine transport in via sodium symport (periplasm) | Glycine [extracellular] + Na+ [extracellular] → Glycine [cytosol] + Na+ [cytosol] | several | - | - | -

Subsystem: Transport